Megasphaera genomosp type 2 (ModelSEED/AGORA2_models): Valine, leucine, and isoleucine metabolism
Organism: an organism or community that the file does not name
11 reactions and 8 genes.
The model file names no subsystems; reactions are grouped by the subsystem or pathway that their identifiers have in BiGG, VMH, KEGG or MetaCyc, so a group may be only a fragment of its pathway.

1. (R)-2,3-Dihydroxy-3-methylpentanoate:NADP+ oxidoreductase (23DHMPO), EC 1.1.1.86
   (R)-2,3-Dihydroxy-3-methylpentanoate + NADP+ <-> (R)-3-Hydroxy-3-methyl-2-oxopentanoate + H+ + NADPH  (cytoplasm)
   Genes: CAL30_RS00880
   MetaNetX MNXR83171

2. (S)-2-Aceto-2-hydroxybutanoate isomerase (2AHBUTI), EC 1.1.1.86, 5.4.99.3
   (S)-2-Aceto-2-hydroxybutanoate <-> (R)-3-Hydroxy-3-methyl-2-oxopentanoate  (cytoplasm)
   Genes: CAL30_RS00880
   MetaNetX MNXR76597

3. acyl-CoA dehydrogenase (Isobutiryl-CoA) (ACOADH2), EC 1.3.8.1
   2 isobutyryl-CoA(4-) + O2 -> 2 2-Methylprop-2-enoyl-CoA + 2 H2O  (cytoplasm)
   Genes: CAL30_RS00965 or CAL30_RS04390 or CAL30_RS02890
   MetaNetX MNXR428

4. dihydroxy-acid dehydratase (2,3-dihydroxy-3-methylbutanoate) (DHAD1), EC 4.2.1.9
   (R)-2,3-Dihydroxy-3-methylbutanoate -> 3-methyl-2-oxobutanoate + H2O  (cytoplasm)
   Genes: CAL30_RS00865
   MetaNetX MNXR68691

5. Dihydroxy-acid dehydratase (2,3-dihydroxy-3-methylpentanoate) (DHAD2), EC 4.2.1.9
   (R)-2,3-Dihydroxy-3-methylpentanoate -> 3-methyl-2-oxopentanoate + H2O  (cytoplasm)
   Genes: CAL30_RS00865
   MetaNetX MNXR79704

6. ketol-acid reductoisomerase (2,3-dihydroxy-3-methylbutanoate) (KARA1), EC 1.1.1.86
   (R)-2,3-Dihydroxy-3-methylbutanoate + NADP+ <-> (S)-2-Acetolactate + H+ + NADPH  (cytoplasm)
   Genes: CAL30_RS00880
   MetaNetX MNXR69294

7. (S)-2-Acetolactate isomerase (ALACI), EC 5.4.99.3, 1.1.1.86
   (S)-2-Acetolactate <-> 2-Oxo-3-hydroxyisovalerate  (cytoplasm)
   Genes: CAL30_RS00880
   MetaNetX MNXR74397

8. ketol-acid reductoisomerase (2,3-dihydroxy-3-methylbutanoate) (KARA3), EC 1.1.1.86
   (R)-2,3-Dihydroxy-3-methylbutanoate + NADP+ <-> 2-Oxo-3-hydroxyisovalerate + H+ + NADPH  (cytoplasm)
   Genes: CAL30_RS00880
   MetaNetX MNXR74267

9. L-leucine:NAD+ oxidoreductase(deaminating) (LLEUDr), EC 1.4.1.9
   H2O + L-leucine + NAD+ <-> 4-methyl-2-oxopentanoate + H+ + NADH + Ammonium  (cytoplasm)
   MetaNetX MNXR93704

10. L-Threonine Deaminase (THRD_L), EC 4.3.1.19
   L-threonine -> 2-Oxobutanoate + Ammonium  (cytoplasm)
   Genes: CAL30_RS07270
   KEGG R00996; MetaNetX MNXR104714

11. (S)-2-Aceto-2-hydroxybutanoate pyruvate-lyase (carboxylating) (ACHBPL), EC 2.2.1.6
   2-Oxobutanoate + Hydroxy ethyl Thiamin diphosphate <-> (S)-2-Aceto-2-hydroxybutanoate + Thiamine diphosphate  (cytoplasm)
   Genes: CAL30_RS00875 and CAL30_RS00870
   MetaNetX MNXR79679

Genes: CAL30_RS00880, CAL30_RS00875, CAL30_RS00870, CAL30_RS00965, CAL30_RS04390, CAL30_RS02890, CAL30_RS00865, CAL30_RS07270